One subsystem of 434924.5 (emmamglass/PATHGENN), a genome-scale metabolic model of Coxiella burnetii CbuK_Q154: 17 reactions and 22 genes.
The model file names no subsystems; reactions are grouped by the subsystem or pathway that their identifiers have in BiGG, VMH, KEGG or MetaCyc, so a group may be only a fragment of its pathway.
Gene identifiers with a prefix, such as cbc:CbuK_1311, appear to be sequence matches in KEGG and can belong to other species.

reaction | equation | compartment | EC | gene rule | PMID
3Php Transaminase | 2-Oxoglutarate + phosphoserine ⇌ 3-Phosphonooxypyruvate + L-Glutamate | cytosol | 2.6.1.52 | cbc:CbuK_1311 | -
Phosphoglycerate Dehydrogenase | NAD + 3-Phosphoglycerate ⇌ NADH + H+ + 3-Phosphonooxypyruvate | cytosol | 1.1.1.95 | cbc:CbuK_0275 | -
ATP:L-homoserine O-phosphotransferase | L-Homoserine + ATP → O-Phospho-L-homoserine + ADP + H+ | cytosol | 2.7.1.39 | hsw:Hsw_PA0101 | -
L-Threonine:NAD+ oxidoreductase | L-Threonine + NAD ⇌ L-2-Amino-acetoacetate + NADH + H+ | cytosol | 1.1.1.103 | cbu:CBU_0112 | -
Acetyl-Coa:Glycine C-Acetyltransferase | Acetyl-CoA + Glycine ⇌ CoA + L-2-Amino-acetoacetate | cytosol | 2.3.1.29 | cbc:CbuK_1940 | -
R09800 | Ectoine + H2O ⇌ (2S)-2-acetamido-4-aminobutanoate | cytosol | 3.5.4.44 | tgl:HFZ77_11085 or mesw:A9K65_031015 | -
N2-acetyl-L-2,4-diaminobutanoate amidohydrolase | (2S)-2-acetamido-4-aminobutanoate + H2O ⇌ L-2,4-Diaminobutyrate + Acetate | cytosol | 3.5.1.-, 3.5.1.125 | pbk:Back11_62870 or echi:FKX85_16955 | -
Aspartate Kinase | ATP + L-Aspartate ⇌ ADP + 4-Phospho-L-aspartate | cytosol | 2.7.2.4 | cbg:CbuG_0953 | -
Aspartate-Semialdehyde Dehydrogenase | 4-Phospho-L-aspartate + NADPH + H+ ⇌ L-Aspartate4-semialdehyde + NADP + Phosphate | cytosol | 1.2.1.11 | kci:CKCE_0405 or cbc:CbuK_0742 | -
L-O-Phosphoserine phosphohydrolase | H2O + phosphoserine → Phosphate + L-Serine | cytosol | 3.1.3.3 | cbu:CBU_1730 | -
Cdp-Diacylglycerol:L-Serine 3-Phosphatidyltransferase | L-Serine + CDP-diacylglycerol ⇌ CMP + ps_BS + H+ | cytosol | 2.7.8.8 | cbd:CBUD_2011 | -
Tryptophan Synthase | L-Serine + Indoleglycerol phosphate ⇌ H2O + L-Tryptophan + Glyceraldehyde3-phosphate | cytosol | 4.2.1.20 | cbc:CbuK_1023 | -
5,10-Methylenetetrahydrofolate:glycine hydroxymethyltransferase | L-Serine + Tetrahydrofolate ⇌ H2O + Glycine + 5-10-Methylenetetrahydrofolate | cytosol | 2.1.2.1 | cbc:CbuK_1492 | -
Glycine-Cleavage Complex (Lipoylprotein), Mitochondrial | Glycine + H+ + Lipoylprotein ⇌ CO2 + S-Aminomethyldihydrolipoylprotein | cytosol | 1.4.4.2 | cbu:CBU_1714 or cbc:CbuK_0295 | -
S-Aminomethyldihydrolipoylprotein:(6S)-Tetrahydrofolate Aminomethyltransferase (Ammonia-Forming) | Tetrahydrofolate + S-Aminomethyldihydrolipoylprotein ⇌ 5-10-Methylenetetrahydrofolate + Dihydrolipolprotein + NH3 | cytosol | 2.1.2.10 | nmv:NITMOv2_0944 or cbd:CBUD_0289 | -
dihydrolipoylprotein:NAD+ oxidoreductase | NAD + Dihydrolipolprotein ⇌ Lipoylprotein + NADH + H+ | cytosol | 1.8.1.4 | cbc:CbuK_1396 | -
L-Serine Ammonia-Lyase | L-Serine → NH3 + Pyruvate | cytosol | 4.2.1.13, 4.3.1.17, 4.3.1.19 | cbc:CbuK_0384 | -

Subsystem: Glycine, serine and threonine metabolism